Sphingolipid metabolism in Saccharomyces cerevisiae S288C
Subsystem of The Consensus Genome-Scale Metabolic Model of Yeast (hongzhonglu/digital_cell_course), a genome-scale metabolic model of Saccharomyces cerevisiae S288C. It holds 61 reactions and 2 genes.

1. 3-dehydrosphinganine reductase (r_0041), EC 1.1.1.102
   3-ketosphinganine + H+ + NADPH → NADP(+) + sphinganine  (endoplasmic reticulum)
   Genes: TSC10 [YBR265W]
   Evidence: PMID 18296751, 9804843
   KEGG R02978; MetaNetX MNXR94866
   Note: model.S(602,36) curated (PR #222)

2. IPS phospholipase C (r_0596), EC 3.1.4.-
   H2O + mannosylinositol phosphorylceramide A (C24) → ceramide-1 (C24) + mannose-1D-myo-inositol 1-phosphate  (endoplasmic reticulum)
   Genes: ISC1 [YER019W]
   Evidence: PMID 11006294, 18296751

3. IPS phospholipase C (r_0597), EC 3.1.4.-
   H2O + mannosylinositol phosphorylceramide A (C26) → ceramide-1 (C26) + mannose-1D-myo-inositol 1-phosphate  (endoplasmic reticulum)
   Genes: ISC1 [YER019W]
   Evidence: PMID 11006294, 18296751

4. IPS phospholipase C (r_0598), EC 3.1.4.-
   H2O + mannosylinositol phosphorylceramide B' (C24) → ceramide-2' (C24) + mannose-1D-myo-inositol 1-phosphate  (endoplasmic reticulum)
   Genes: ISC1 [YER019W]
   Evidence: PMID 11006294, 18296751

5. IPS phospholipase C (r_0599), EC 3.1.4.-
   H2O + mannosylinositol phosphorylceramide B' (C26) → ceramide-2' (C26) + mannose-1D-myo-inositol 1-phosphate  (endoplasmic reticulum)
   Genes: ISC1 [YER019W]
   Evidence: PMID 11006294, 18296751

6. IPS phospholipase C (r_0600), EC 3.1.4.-
   H2O + mannosylinositol phosphorylceramide B (C24) → ceramide-2 (C24) + mannose-1D-myo-inositol 1-phosphate  (endoplasmic reticulum)
   Genes: ISC1 [YER019W]
   Evidence: PMID 11006294, 18296751

7. IPS phospholipase C (r_0601), EC 3.1.4.-
   H2O + mannosylinositol phosphorylceramide B (C26) → ceramide-2 (C26) + mannose-1D-myo-inositol 1-phosphate  (endoplasmic reticulum)
   Genes: ISC1 [YER019W]
   Evidence: PMID 11006294, 18296751

8. IPS phospholipase C (r_0602), EC 3.1.4.-
   H2O + mannosylinositol phosphorylceramide C (C24) → ceramide-3 (C24) + mannose-1D-myo-inositol 1-phosphate  (endoplasmic reticulum)
   Genes: ISC1 [YER019W]
   Evidence: PMID 11006294, 18296751

9. IPS phospholipase C (r_0603), EC 3.1.4.-
   H2O + mannosylinositol phosphorylceramide C (C26) → ceramide-3 (C26) + mannose-1D-myo-inositol 1-phosphate  (endoplasmic reticulum)
   Genes: ISC1 [YER019W]
   Evidence: PMID 11006294, 18296751

10. IPS phospholipase C (r_0604), EC 3.1.4.-
   H2O + mannosylinositol phosphorylceramide D (C24) → ceramide-4 (C24) + mannose-1D-myo-inositol 1-phosphate  (endoplasmic reticulum)
   Genes: ISC1 [YER019W]
   Evidence: PMID 11006294, 18296751

11. IPS phospholipase C (r_0605), EC 3.1.4.-
   H2O + mannosylinositol phosphorylceramide D (C26) → ceramide-4 (C26) + mannose-1D-myo-inositol 1-phosphate  (endoplasmic reticulum)
   Genes: ISC1 [YER019W]
   Evidence: PMID 11006294, 18296751

12. IPS phospholipase C (r_0606), EC 3.1.4.-
   H2O + inositol phosphomannosylinositol phosphoceramide A (C24) → ceramide-1 (C24) + mannose-(1D-myo-inositol 1-phosphate)2  (endoplasmic reticulum)
   Genes: ISC1 [YER019W]
   Evidence: PMID 11006294, 18296751

13. IPS phospholipase C (r_0607), EC 3.1.4.-
   H2O + inositol phosphomannosylinositol phosphoceramide A (C26) → ceramide-1 (C26) + mannose-(1D-myo-inositol 1-phosphate)2  (endoplasmic reticulum)
   Genes: ISC1 [YER019W]
   Evidence: PMID 11006294, 18296751

14. IPS phospholipase C (r_0608), EC 3.1.4.-
   H2O + inositol phosphomannosylinositol phosphoceramide B' (C24) → ceramide-2' (C24) + mannose-(1D-myo-inositol 1-phosphate)2  (endoplasmic reticulum)
   Genes: ISC1 [YER019W]
   Evidence: PMID 11006294, 18296751

15. IPS phospholipase C (r_0609), EC 3.1.4.-
   H2O + inositol phosphomannosylinositol phosphoceramide B' (C26) → ceramide-2' (C26) + mannose-(1D-myo-inositol 1-phosphate)2  (endoplasmic reticulum)
   Genes: ISC1 [YER019W]
   Evidence: PMID 11006294, 18296751

16. IPS phospholipase C (r_0610), EC 3.1.4.-
   H2O + inositol phosphomannosylinositol phosphoceramide B (C24) → ceramide-2 (C24) + mannose-(1D-myo-inositol 1-phosphate)2  (endoplasmic reticulum)
   Genes: ISC1 [YER019W]
   Evidence: PMID 11006294, 18296751

17. IPS phospholipase C (r_0611), EC 3.1.4.-
   H2O + inositol phosphomannosylinositol phosphoceramide B (C26) → ceramide-2 (C26) + mannose-(1D-myo-inositol 1-phosphate)2  (endoplasmic reticulum)
   Genes: ISC1 [YER019W]
   Evidence: PMID 11006294, 18296751

18. IPS phospholipase C (r_0612), EC 3.1.4.-
   H2O + inositol phosphomannosylinositol phosphoceramide C (C24) → ceramide-3 (C24) + mannose-(1D-myo-inositol 1-phosphate)2  (endoplasmic reticulum)
   Genes: ISC1 [YER019W]
   Evidence: PMID 11006294, 18296751

19. IPS phospholipase C (r_0613), EC 3.1.4.-
   H2O + inositol phosphomannosylinositol phosphoceramide C (C26) → ceramide-3 (C26) + mannose-(1D-myo-inositol 1-phosphate)2  (endoplasmic reticulum)
   Genes: ISC1 [YER019W]
   Evidence: PMID 11006294, 18296751

20. IPS phospholipase C (r_0614), EC 3.1.4.-
   H2O + inositol phosphomannosylinositol phosphoceramide D (C24) → ceramide-4 (C24) + mannose-(1D-myo-inositol 1-phosphate)2  (endoplasmic reticulum)
   Genes: ISC1 [YER019W]
   Evidence: PMID 11006294, 18296751

21. IPS phospholipase C (r_0615), EC 3.1.4.-
   H2O + inositol phosphomannosylinositol phosphoceramide D (C26) → ceramide-4 (C26) + mannose-(1D-myo-inositol 1-phosphate)2  (endoplasmic reticulum)
   Genes: ISC1 [YER019W]
   Evidence: PMID 11006294, 18296751

22. IPS phospholipase C (r_0616), EC 3.1.4.-
   H2O + inositol-P-ceramide A (C24) → 1D-myo-inositol 3-phosphate + ceramide-1 (C24) + 2 H+  (mitochondrion)
   Genes: ISC1 [YER019W]
   Evidence: PMID 17880915, 18296751
   Note: model.S(606,481) curated (PR #222)

23. IPS phospholipase C (r_0617), EC 3.1.4.-
   H2O + inositol-P-ceramide A (C26) → 1D-myo-inositol 3-phosphate + ceramide-1 (C26) + 2 H+  (mitochondrion)
   Genes: ISC1 [YER019W]
   Evidence: PMID 17880915, 18296751
   Note: model.S(606,482) curated (PR #222)

24. IPS phospholipase C (r_0618), EC 3.1.4.-
   H2O + inositol-P-ceramide B' (C24) → 1D-myo-inositol 3-phosphate + ceramide-2' (C24) + 2 H+  (mitochondrion)
   Genes: ISC1 [YER019W]
   Evidence: PMID 17880915, 18296751
   Note: model.S(606,483) curated (PR #222)

25. IPS phospholipase C (r_0619), EC 3.1.4.-
   H2O + inositol-P-ceramide B' (C26) → 1D-myo-inositol 3-phosphate + ceramide-2' (C26) + 2 H+  (mitochondrion)
   Genes: ISC1 [YER019W]
   Evidence: PMID 17880915, 18296751
   Note: model.S(606,484) curated (PR #222)

26. IPS phospholipase C (r_0620), EC 3.1.4.-
   H2O + inositol-P-ceramide B (C24) → 1D-myo-inositol 3-phosphate + ceramide-2 (C24) + 2 H+  (mitochondrion)
   Genes: ISC1 [YER019W]
   Evidence: PMID 17880915, 18296751
   Note: model.S(606,485) curated (PR #222)

27. IPS phospholipase C (r_0621), EC 3.1.4.-
   H2O + inositol-P-ceramide B (C26) → 1D-myo-inositol 3-phosphate + ceramide-2 (C26) + 2 H+  (mitochondrion)
   Genes: ISC1 [YER019W]
   Evidence: PMID 17880915, 18296751
   Note: model.S(606,486) curated (PR #222)

28. IPS phospholipase C (r_0622), EC 3.1.4.-
   H2O + inositol-P-ceramide C (C24) → 1D-myo-inositol 3-phosphate + ceramide-3 (C24) + 2 H+  (mitochondrion)
   Genes: ISC1 [YER019W]
   Evidence: PMID 17880915, 18296751
   Note: model.S(606,487) curated (PR #222)

29. IPS phospholipase C (r_0623), EC 3.1.4.-
   H2O + inositol-P-ceramide C (C26) → 1D-myo-inositol 3-phosphate + ceramide-3 (C26) + 2 H+  (mitochondrion)
   Genes: ISC1 [YER019W]
   Evidence: PMID 17880915, 18296751
   Note: model.S(606,488) curated (PR #222)

30. IPS phospholipase C (r_0624), EC 3.1.4.-
   H2O + inositol-P-ceramide D (C24) → 1D-myo-inositol 3-phosphate + ceramide-4 (C24) + 2 H+  (mitochondrion)
   Genes: ISC1 [YER019W]
   Evidence: PMID 17880915, 18296751
   Note: model.S(606,489) curated (PR #222)

31. IPS phospholipase C (r_0625), EC 3.1.4.-
   H2O + inositol-P-ceramide D (C26) → 1D-myo-inositol 3-phosphate + ceramide-4 (C26) + 2 H+  (mitochondrion)
   Genes: ISC1 [YER019W]
   Evidence: PMID 17880915, 18296751
   Note: model.S(606,490) curated (PR #222)

32. IPS phospholipase C (r_0626), EC 3.1.4.-
   H2O + mannosylinositol phosphorylceramide A (C24) → ceramide-1 (C24) + mannose-1D-myo-inositol 1-phosphate  (mitochondrion)
   Genes: ISC1 [YER019W]
   Evidence: PMID 17880915, 18296751

33. IPS phospholipase C (r_0627), EC 3.1.4.-
   H2O + mannosylinositol phosphorylceramide A (C26) → ceramide-1 (C26) + mannose-1D-myo-inositol 1-phosphate  (mitochondrion)
   Genes: ISC1 [YER019W]
   Evidence: PMID 17880915, 18296751

34. IPS phospholipase C (r_0628), EC 3.1.4.-
   H2O + mannosylinositol phosphorylceramide B' (C24) → ceramide-2' (C24) + mannose-1D-myo-inositol 1-phosphate  (mitochondrion)
   Genes: ISC1 [YER019W]
   Evidence: PMID 17880915, 18296751

35. IPS phospholipase C (r_0629), EC 3.1.4.-
   H2O + mannosylinositol phosphorylceramide B' (C26) → ceramide-2' (C26) + mannose-1D-myo-inositol 1-phosphate  (mitochondrion)
   Genes: ISC1 [YER019W]
   Evidence: PMID 17880915, 18296751

36. IPS phospholipase C (r_0630), EC 3.1.4.-
   H2O + mannosylinositol phosphorylceramide B (C24) → ceramide-2 (C24) + mannose-1D-myo-inositol 1-phosphate  (mitochondrion)
   Genes: ISC1 [YER019W]
   Evidence: PMID 17880915, 18296751

37. IPS phospholipase C (r_0631), EC 3.1.4.-
   H2O + mannosylinositol phosphorylceramide B (C26) → ceramide-2 (C26) + mannose-1D-myo-inositol 1-phosphate  (mitochondrion)
   Genes: ISC1 [YER019W]
   Evidence: PMID 17880915, 18296751

38. IPS phospholipase C (r_0632), EC 3.1.4.-
   H2O + mannosylinositol phosphorylceramide C (C24) → ceramide-3 (C24) + mannose-1D-myo-inositol 1-phosphate  (mitochondrion)
   Genes: ISC1 [YER019W]
   Evidence: PMID 17880915, 18296751

39. IPS phospholipase C (r_0633), EC 3.1.4.-
   H2O + mannosylinositol phosphorylceramide C (C26) → ceramide-3 (C26) + mannose-1D-myo-inositol 1-phosphate  (mitochondrion)
   Genes: ISC1 [YER019W]
   Evidence: PMID 17880915, 18296751

40. IPS phospholipase C (r_0634), EC 3.1.4.-
   H2O + mannosylinositol phosphorylceramide D (C24) → ceramide-4 (C24) + mannose-1D-myo-inositol 1-phosphate  (mitochondrion)
   Genes: ISC1 [YER019W]
   Evidence: PMID 17880915, 18296751

41. IPS phospholipase C (r_0635), EC 3.1.4.-
   H2O + mannosylinositol phosphorylceramide D (C26) → ceramide-4 (C26) + mannose-1D-myo-inositol 1-phosphate  (mitochondrion)
   Genes: ISC1 [YER019W]
   Evidence: PMID 17880915, 18296751

42. IPS phospholipase C (r_0636), EC 3.1.4.-
   H2O + inositol phosphomannosylinositol phosphoceramide A (C24) → ceramide-1 (C24) + mannose-(1D-myo-inositol 1-phosphate)2  (mitochondrion)
   Genes: ISC1 [YER019W]
   Evidence: PMID 17880915, 18296751

43. IPS phospholipase C (r_0637), EC 3.1.4.-
   H2O + inositol phosphomannosylinositol phosphoceramide A (C26) → ceramide-1 (C26) + mannose-(1D-myo-inositol 1-phosphate)2  (mitochondrion)
   Genes: ISC1 [YER019W]
   Evidence: PMID 17880915, 18296751

44. IPS phospholipase C (r_0638), EC 3.1.4.-
   H2O + inositol phosphomannosylinositol phosphoceramide B' (C24) → ceramide-2' (C24) + mannose-(1D-myo-inositol 1-phosphate)2  (mitochondrion)
   Genes: ISC1 [YER019W]
   Evidence: PMID 17880915, 18296751

45. IPS phospholipase C (r_0639), EC 3.1.4.-
   H2O + inositol phosphomannosylinositol phosphoceramide B' (C26) → ceramide-2' (C26) + mannose-(1D-myo-inositol 1-phosphate)2  (mitochondrion)
   Genes: ISC1 [YER019W]
   Evidence: PMID 17880915, 18296751

46. IPS phospholipase C (r_0640), EC 3.1.4.-
   H2O + inositol phosphomannosylinositol phosphoceramide B (C24) → ceramide-2 (C24) + mannose-(1D-myo-inositol 1-phosphate)2  (mitochondrion)
   Genes: ISC1 [YER019W]
   Evidence: PMID 17880915, 18296751

47. IPS phospholipase C (r_0641), EC 3.1.4.-
   H2O + inositol phosphomannosylinositol phosphoceramide B (C26) → ceramide-2 (C26) + mannose-(1D-myo-inositol 1-phosphate)2  (mitochondrion)
   Genes: ISC1 [YER019W]
   Evidence: PMID 17880915, 18296751

48. IPS phospholipase C (r_0642), EC 3.1.4.-
   H2O + inositol phosphomannosylinositol phosphoceramide C (C24) → ceramide-3 (C24) + mannose-(1D-myo-inositol 1-phosphate)2  (mitochondrion)
   Genes: ISC1 [YER019W]
   Evidence: PMID 17880915, 18296751

49. IPS phospholipase C (r_0643), EC 3.1.4.-
   H2O + inositol phosphomannosylinositol phosphoceramide C (C26) → ceramide-3 (C26) + mannose-(1D-myo-inositol 1-phosphate)2  (mitochondrion)
   Genes: ISC1 [YER019W]
   Evidence: PMID 17880915, 18296751

50. IPS phospholipase C (r_0644), EC 3.1.4.-
   H2O + inositol phosphomannosylinositol phosphoceramide D (C24) → ceramide-4 (C24) + mannose-(1D-myo-inositol 1-phosphate)2  (mitochondrion)
   Genes: ISC1 [YER019W]
   Evidence: PMID 17880915, 18296751

51. IPS phospholipase C (r_0645), EC 3.1.4.-
   H2O + inositol phosphomannosylinositol phosphoceramide D (C26) → ceramide-4 (C26) + mannose-(1D-myo-inositol 1-phosphate)2  (mitochondrion)
   Genes: ISC1 [YER019W]
   Evidence: PMID 17880915, 18296751

52. IPS phospholipase C (r_0646), EC 3.1.4.-
   H2O + inositol-P-ceramide A (C24) → 1D-myo-inositol 1-phosphate + ceramide-1 (C24) + 2 H+  (endoplasmic reticulum)
   Genes: ISC1 [YER019W]
   Evidence: PMID 11006294, 18296751
   Note: model.S(602,511) curated (PR #222)

53. IPS phospholipase C (r_0647), EC 3.1.4.-
   H2O + inositol-P-ceramide A (C26) → 1D-myo-inositol 1-phosphate + ceramide-1 (C26) + 2 H+  (endoplasmic reticulum)
   Genes: ISC1 [YER019W]
   Evidence: PMID 11006294, 18296751
   Note: model.S(602,512) curated (PR #222)

54. IPS phospholipase C (r_0648), EC 3.1.4.-
   H2O + inositol-P-ceramide B' (C24) → 1D-myo-inositol 1-phosphate + ceramide-2' (C24) + 2 H+  (endoplasmic reticulum)
   Genes: ISC1 [YER019W]
   Evidence: PMID 11006294, 18296751
   Note: model.S(602,513) curated (PR #222)

55. IPS phospholipase C (r_0649), EC 3.1.4.-
   H2O + inositol-P-ceramide B' (C26) → 1D-myo-inositol 1-phosphate + ceramide-2' (C26) + 2 H+  (endoplasmic reticulum)
   Genes: ISC1 [YER019W]
   Evidence: PMID 11006294, 18296751
   Note: model.S(602,514) curated (PR #222)

56. IPS phospholipase C (r_0650), EC 3.1.4.-
   H2O + inositol-P-ceramide B (C24) → 1D-myo-inositol 1-phosphate + ceramide-2 (C24) + 2 H+  (endoplasmic reticulum)
   Genes: ISC1 [YER019W]
   Evidence: PMID 11006294, 18296751
   Note: model.S(602,515) curated (PR #222)

57. IPS phospholipase C (r_0651), EC 3.1.4.-
   H2O + inositol-P-ceramide B (C26) → 1D-myo-inositol 1-phosphate + ceramide-2 (C26) + 2 H+  (endoplasmic reticulum)
   Genes: ISC1 [YER019W]
   Evidence: PMID 11006294, 18296751
   Note: model.S(602,516) curated (PR #222)

58. IPS phospholipase C (r_0652), EC 3.1.4.-
   H2O + inositol-P-ceramide C (C24) → 1D-myo-inositol 1-phosphate + ceramide-3 (C24) + 2 H+  (endoplasmic reticulum)
   Genes: ISC1 [YER019W]
   Evidence: PMID 11006294, 18296751
   Note: model.S(602,517) curated (PR #222)

59. IPS phospholipase C (r_0653), EC 3.1.4.-
   H2O + inositol-P-ceramide C (C26) → 1D-myo-inositol 1-phosphate + ceramide-3 (C26) + 2 H+  (endoplasmic reticulum)
   Genes: ISC1 [YER019W]
   Evidence: PMID 11006294, 18296751
   Note: model.S(602,518) curated (PR #222)

60. IPS phospholipase C (r_0654), EC 3.1.4.-
   H2O + inositol-P-ceramide D (C24) → 1D-myo-inositol 1-phosphate + ceramide-4 (C24) + 2 H+  (endoplasmic reticulum)
   Genes: ISC1 [YER019W]
   Evidence: PMID 11006294, 18296751
   Note: model.S(602,519) curated (PR #222)

61. IPS phospholipase C (r_0655), EC 3.1.4.-
   H2O + inositol-P-ceramide D (C26) → 1D-myo-inositol 1-phosphate + ceramide-4 (C26) + 2 H+  (endoplasmic reticulum)
   Genes: ISC1 [YER019W]
   Evidence: PMID 11006294, 18296751
   Note: model.S(602,520) curated (PR #222)